ecModel (SysBioChalmers/EnzymeConstrained_humanModels): Transport reactions (part 8 of 15)
Organism: Homo sapiens
3362 reactions and 349 genes.

- serine [extracellular] + tyrosine [cytosol] -> serine [cytosol] + tyrosine [extracellular]. (reversible), encoded by SLC7A5.
- tyrosine [extracellular] + valine [cytosol] -> tyrosine [cytosol] + valine [extracellular]. (reversible), encoded by SLC7A5.
- methionine [extracellular] + tyrosine [cytosol] -> methionine [cytosol] + tyrosine [extracellular]. (reversible), encoded by SLC7A5.
- cysteine [extracellular] + tyrosine [cytosol] -> cysteine [cytosol] + tyrosine [extracellular]. (reversible), encoded by SLC7A5.
- leucine [extracellular] + tyrosine [cytosol] -> leucine [cytosol] + tyrosine [extracellular]. (reversible), encoded by SLC7A5.
- lysine [cytosol] + Na+ [extracellular] + valine [extracellular] -> lysine [extracellular] + Na+ [cytosol] + valine [cytosol]. HMR_5887, encoded by SLC7A6.
- glycine [extracellular] + valine [cytosol] -> glycine [cytosol] + valine [extracellular]. (reversible), encoded by SLC7A5.
- arginine [cytosol] + Na+ [extracellular] + valine [extracellular] -> arginine [extracellular] + Na+ [cytosol] + valine [cytosol]. HMR_5888, encoded by SLC7A6.
- alanine [extracellular] + valine [cytosol] -> alanine [cytosol] + valine [extracellular]. (reversible), encoded by SLC7A5.
- Na+ [extracellular] + ornithine [cytosol] + valine [extracellular] -> Na+ [cytosol] + ornithine [extracellular] + valine [cytosol]. HMR_5889, encoded by SLC7A6.
- glutamine [extracellular] + valine [cytosol] -> glutamine [cytosol] + valine [extracellular]. (reversible), encoded by SLC7A5.
- histidine [cytosol] + Na+ [extracellular] + valine [extracellular] -> histidine [extracellular] + Na+ [cytosol] + valine [cytosol]. HMR_5890, encoded by SLC7A6.
- serine [extracellular] + valine [cytosol] -> serine [cytosol] + valine [extracellular]. (reversible), encoded by SLC7A5.
- citrulline [cytosol] + Na+ [extracellular] + valine [extracellular] -> citrulline [extracellular] + Na+ [cytosol] + valine [cytosol]. HMR_5891, encoded by SLC7A6.
- methionine [extracellular] + valine [cytosol] -> methionine [cytosol] + valine [extracellular]. (reversible), encoded by SLC7A5.
- valine [extracellular] -> valine [cytosol]. (reversible), encoded by SLC7A2 or SLC7A5 or SLC36A1 or SLC7A1 or SLC43A1 or SLC7A7 or SLC43A2.
- tryptophan [extracellular] + valine [cytosol] -> tryptophan [cytosol] + valine [extracellular]. (reversible), encoded by SLC7A5 or ABCA1.
- phenylalanine [extracellular] + valine [cytosol] -> phenylalanine [cytosol] + valine [extracellular]. (reversible), encoded by SLC7A5 or ABCA1.
- cysteine [extracellular] + valine [cytosol] -> cysteine [cytosol] + valine [extracellular]. (reversible), encoded by SLC7A5.
- leucine [extracellular] + valine [cytosol] -> leucine [cytosol] + valine [extracellular]. (reversible), encoded by SLC7A5.
- asparagine [extracellular] + valine [cytosol] -> asparagine [cytosol] + valine [extracellular]. (reversible), encoded by SLC7A5.
- homoserine [extracellular] + valine [cytosol] -> homoserine [cytosol] + valine [extracellular]. (reversible), encoded by SLC7A5.
- isoleucine [extracellular] + valine [cytosol] -> isoleucine [cytosol] + valine [extracellular]. (reversible), encoded by SLC7A5.
- Na+ [extracellular] + serine [extracellular] -> Na+ [cytosol] + serine [cytosol]. HMR_6375, encoded by SLC6A15 or SLC38A1 or SLC38A2 or SLC6A14.
- H+ [cytosol] + Na+ [extracellular] + serine [extracellular] -> H+ [extracellular] + Na+ [cytosol] + serine [cytosol]. HMR_6381, encoded by SLC38A1 or SLC38A2 or SLC6A14.
- lysine [mitochondria] + ornithine [cytosol] + H+ [inner mitochondria] -> H+ [mitochondria] + lysine [cytosol] + ornithine [mitochondria]. HMR_6301, encoded by SLC25A15.
- lysine [cytosol] + ornithine [mitochondria] + H+ [inner mitochondria] -> H+ [mitochondria] + lysine [mitochondria] + ornithine [cytosol]. HMR_6302, encoded by SLC25A15.
- H+ [cytosol] + lysine [mitochondria] -> H+ [mitochondria] + lysine [cytosol]. HMR_6321, encoded by SLC25A15.
- arginine [mitochondria] + ornithine [cytosol] + H+ [inner mitochondria] -> arginine [cytosol] + H+ [mitochondria] + ornithine [mitochondria]. HMR_6307, encoded by SLC25A15.
- arginine [cytosol] + ornithine [mitochondria] + H+ [inner mitochondria] -> arginine [mitochondria] + H+ [mitochondria] + ornithine [cytosol]. HMR_6308, encoded by SLC25A15.
- arginine [mitochondria] + H+ [cytosol] -> arginine [cytosol] + H+ [mitochondria]. HMR_6324, encoded by SLC25A15.
- arginine [cytosol] + H+ [inner mitochondria] -> arginine [mitochondria] + H+ [mitochondria]. HMR_6323, encoded by SLC25A15.
- arginine [mitochondria] + H+ [cytosol] -> arginine [cytosol] + H+ [mitochondria]. Arginine Mitochondrial Transport via Ornithine Carrier (reversible) (EC 4.3.2.1), encoded by SLC25A15.
- arginine [cytosol] + H+ [mitochondria] -> arginine [mitochondria] + H+ [cytosol]. Arginine Mitochondrial Transport via Ornithine Carrier (EC 4.3.2.1), encoded by SLC25A15.
- histidine [mitochondria] + ornithine [cytosol] + H+ [inner mitochondria] -> H+ [mitochondria] + histidine [cytosol] + ornithine [mitochondria]. HMR_6314, encoded by SLC25A15.
- H+ [cytosol] + histidine [cytosol] + ornithine [mitochondria] -> H+ [mitochondria] + histidine [mitochondria] + ornithine [cytosol]. HMR_6313, encoded by SLC25A15.
- citrulline [mitochondria] + ornithine [cytosol] + H+ [inner mitochondria] -> citrulline [cytosol] + H+ [mitochondria] + ornithine [mitochondria]. HMR_6317, encoded by SLC25A15.
- citrulline [cytosol] + H+ [cytosol] + ornithine [mitochondria] -> citrulline [mitochondria] + H+ [mitochondria] + ornithine [cytosol]. HMR_6318, encoded by SLC25A15.
- citrulline [mitochondria] + H+ [inner mitochondria] -> citrulline [cytosol] + H+ [mitochondria]. HMR_6327, encoded by SLC25A15.
- citrulline [cytosol] -> citrulline [mitochondria]. Citrulline Mitochondrial Transport via Proton Antiport (reversible) (EC 3.2.1.14), encoded by SLC25A15.
- citrulline [mitochondria] -> citrulline [cytosol]. Citrulline Mitochondrial Transport via Proton Antiport (EC 3.2.1.14), encoded by SLC25A15.
- H+ [cytosol] + ornithine [mitochondria] -> H+ [mitochondria] + ornithine [cytosol]. HMR_5105, encoded by SLC25A15.
- sarcosine [cytosol] -> sarcosine [mitochondria]. HMR_8731, no gene assigned.
- sarcosine [mitochondria] -> sarcosine [cytosol]. (reversible), no gene assigned.
- glycine [lysosome] + H+ [lysosome] -> glycine [cytosol] + H+ [cytosol]. Transport of Glycine   via Proton Symport, Reversible, Lysosomal (EC 2.7.1.31), encoded by SLC36A1.
- asparagine [lysosome] -> asparagine [cytosol]. HMR_5049, encoded by SLC36A1.
- aspartate [lysosome] -> aspartate [cytosol]. HMR_5050, encoded by SLC36A1.
- cysteine [lysosome] -> cysteine [cytosol]. HMR_5051, encoded by SLC36A1.
- glutamine [lysosome] -> glutamine [cytosol]. HMR_5052, encoded by SLC36A1.
- histidine [lysosome] -> histidine [cytosol]. HMR_5054, encoded by SLC36A1.
- leucine [lysosome] -> leucine [cytosol]. HMR_5055, encoded by SLC36A1.
- lysine [lysosome] -> lysine [cytosol]. HMR_5056, encoded by SLC36A1.
- methionine [lysosome] -> methionine [cytosol]. HMR_5057, encoded by SLC36A1.
- phenylalanine [lysosome] -> phenylalanine [cytosol]. HMR_5058, encoded by SLC36A1.
- serine [lysosome] -> serine [cytosol]. HMR_5060, encoded by SLC36A1.
- tryptophan [lysosome] -> tryptophan [cytosol]. HMR_5061, encoded by SLC36A1.
- tyrosine [lysosome] -> tyrosine [cytosol]. HMR_5062, encoded by SLC36A1.
- valine [lysosome] -> valine [cytosol]. HMR_5063, encoded by SLC36A1.
- isoleucine [lysosome] -> isoleucine [cytosol]. HMR_5065, encoded by SLC36A1.
- threonine [lysosome] -> threonine [cytosol]. HMR_5066, encoded by SLC36A1.
- glutamate [lysosome] -> glutamate [cytosol]. HMR_5067, encoded by SLC36A1.
- antichymotrypsin [extracellular] -> antichymotrypsin [lysosome]. HMR_5199, no gene assigned.
- antitrypsin [extracellular] -> antitrypsin [lysosome]. HMR_5201, no gene assigned.
- haptoglobin [extracellular] -> haptoglobin [lysosome]. HMR_5214, no gene assigned.
- heparan sulfate proteoglycan [extracellular] -> heparan sulfate proteoglycan [lysosome]. HMR_7224, no gene assigned.
- keratan sulfate I [extracellular] -> keratan sulfate I [lysosome]. HMR_7374, no gene assigned.
- keratan sulfate II (core 2-linked) [extracellular] -> keratan sulfate II (core 2-linked) [lysosome]. HMR_7454, no gene assigned.
- keratan sulfate II (core 4-linked) [extracellular] -> keratan sulfate II (core 4-linked) [lysosome]. HMR_7483, no gene assigned.
- chondroitin sulfate B - dermatan sulfate (IdoA2S-GalNAc4S) proteoglycan [extracellular] -> chondroitin sulfate B - dermatan sulfate (IdoA2S-GalNAc4S) proteoglycan [lysosome]. HMR_7512, no gene assigned.
- chondroitin sulfate C (GalNAc6S-GlcA) proteoglycan [extracellular] -> chondroitin sulfate C (GalNAc6S-GlcA) proteoglycan [lysosome]. HMR_7524, no gene assigned.
- chondroitin sulfate D (GlcNAc6S-GlcA2S) proteoglycan [extracellular] -> chondroitin sulfate D (GlcNAc6S-GlcA2S) proteoglycan [lysosome]. HMR_7540, no gene assigned.
- chondroitin sulfate E (GalNAc4,6diS-GlcA) proteoglycan [extracellular] -> chondroitin sulfate E (GalNAc4,6diS-GlcA) proteoglycan [lysosome]. HMR_7556, no gene assigned.
- PA6 [extracellular] -> PA6 [lysosome]. HMR_7581, no gene assigned.
- n2m2nmasn [extracellular] -> n2m2nmasn [lysosome]. HMR_7584, no gene assigned.
- AMP [cytosol] -> AMP [lysosome]. HMR 7711, no gene assigned.
- CMP [cytosol] -> CMP [lysosome]. HMR 7720, no gene assigned.
- CoA [cytosol] -> CoA [lysosome]. HMR_7730, no gene assigned.
- H2O2 [cytosol] -> H2O2 [lysosome]. HMR_7762, no gene assigned.
- ATP [cytosol] + 4 H+ [cytosol] + H2O [cytosol] -> ADP [cytosol] + 4 H+ [lysosome] + Pi [cytosol]. HMR_7799, encoded by ATP6V0A1 or ATP6V1H or ATP6AP1 or ATP6V0A4 or TCIRG1 or ATP6V0B or ATP6V0D1 or ATP6V0A2 or ATP6V0C.
- 10-formyl-THF-glu(7) [cytosol] -> 10-formyl-THF-glu(7) [lysosome]. HMR_7924, no gene assigned.
- heptaglutamyl-folate(DHF) [cytosol] -> heptaglutamyl-folate(DHF) [lysosome]. HMR_8125, no gene assigned.
- heptaglutamyl-folate(THF) [cytosol] -> heptaglutamyl-folate(THF) [lysosome]. HMR_8127, no gene assigned.
- CDP-diacylglycerol-LD-PI pool [lysosome] -> CDP-diacylglycerol-LD-PI pool [endoplasmic reticulum]. HMR_0612, no gene assigned.
- PC-LD pool [lysosome] -> PC-LD pool [endoplasmic reticulum]. HMR_5251, no gene assigned.
- PC-LD pool [endoplasmic reticulum] -> PC-LD pool [cytosol]. (reversible), encoded by PCTP.
- PC-LD pool [cytosol] -> PC-LD pool [Golgi apparatus]. HMR_0734, no gene assigned.
- PC-LD pool [Golgi apparatus] -> PC-LD pool [cytosol]. (reversible), no gene assigned.
- PC-LD pool [cytosol] -> PC-LD pool [endoplasmic reticulum]. HMR_0461, encoded by PCTP.
- ATP + H2O + PC-LD pool -> pmet_HMR_0476 in the cytosol. (arm), encoded by ABCB4 or ABCA1.
- 9.4162e-05 prot_P21439 [extracellular] + pmet_HMR_0476 [cytosol] -> ADP [cytosol] + PC-LD pool [extracellular] + Pi [cytosol]. (No1), encoded by ABCB4.
- 9.4162e-05 prot_O95477 [extracellular] + pmet_HMR_0476 [cytosol] -> ADP [cytosol] + PC-LD pool [extracellular] + Pi [cytosol]. (No2), encoded by ABCA1.
- ATP + H2O + PC-LD pool -> pmet_PCt in the cytosol. Phosphatidylcholine Transporter (arm), encoded by ABCB4 or ABCA1.
- 9.4162e-05 prot_P21439 [extracellular] + pmet_PCt [cytosol] -> ADP [cytosol] + H+ [cytosol] + PC-LD pool [extracellular] + Pi [cytosol]. Phosphatidylcholine Transporter (No1), encoded by ABCB4.
- 9.4162e-05 prot_O95477 [extracellular] + pmet_PCt [cytosol] -> ADP [cytosol] + H+ [cytosol] + PC-LD pool [extracellular] + Pi [cytosol]. Phosphatidylcholine Transporter (No2), encoded by ABCA1.
- PE-LD pool [lysosome] -> PE-LD pool [endoplasmic reticulum]. HMR_5252, no gene assigned.
- H2O [cytosol] -> H2O [Golgi apparatus]. HMR_4892, no gene assigned.
- Xyl-L-Ser [endoplasmic reticulum] -> Xyl-L-Ser [Golgi apparatus]. HMR_7201, no gene assigned.
- GDP [cytosol] + H+ [cytosol] -> GDP [Golgi apparatus] + H+ [Golgi apparatus]. HMR_7743, encoded by KPNA6 or XPO7 or XPO6.
- PAP [Golgi apparatus] -> PAP [cytosol]. HMR_8793, no gene assigned.
- Pi [Golgi apparatus] -> Pi [cytosol]. HMR_8834, no gene assigned.
- (alpha-D-mannosyl)8-beta-D-mannosyl-diacetylchitobiosyl-L-asparagine (protein) [endoplasmic reticulum] -> (alpha-D-mannosyl)8-beta-D-mannosyl-diacetylchitobiosyl-L-asparagine (protein) [Golgi apparatus]. HMR_7307, no gene assigned.
- 10,11-dihydro-LTB4-CoA [cytosol] -> 10,11-dihydro-LTB4-CoA [endoplasmic reticulum]. HMR_1269, no gene assigned.
- O2 [cytosol] -> O2 [endoplasmic reticulum]. HMR_4894, no gene assigned.
- dolichyl-phosphate-D-mannose [cytosol] -> dolichyl-phosphate-D-mannose [endoplasmic reticulum]. HMR_7272, no gene assigned.
- G00006 [cytosol] -> G00006 [endoplasmic reticulum]. HMR_7273, no gene assigned.
- SAM [cytosol] -> SAM [endoplasmic reticulum]. HMR_7766, no gene assigned.
- FADH2 [cytosol] -> FADH2 [endoplasmic reticulum]. HMR_7789, no gene assigned.
- 5-hydroxy-L-tryptophan [cytosol] + ATP [cytosol] + H2O [cytosol] -> 5-hydroxy-L-tryptophan [extracellular] + ADP [cytosol] + H+ [cytosol] + Pi [cytosol]. 5-Hydroxy-L-Tryptophan Secretion via Secretory Vesicle (ATP Driven) (EC 1.13.11.52), encoded by SLC18A2.
- ATP [cytosol] + biotin [extracellular] + H2O [cytosol] + Na+ [extracellular] -> ADP [cytosol] + biotin [cytosol] + H+ [cytosol] + Na+ [cytosol] + Pi [cytosol]. Biotin Transport via Sodium Symport, encoded by SLC5A6.
- ATP [cytosol] + H2O [cytosol] + lipoic acid [extracellular] + Na+ [extracellular] -> ADP [cytosol] + H+ [cytosol] + lipoic acid [cytosol] + Na+ [cytosol] + Pi [cytosol]. Transport of Lipoate  via Sodium Symport, encoded by SLC5A6.
- Na+ [extracellular] -> Na+ [cytosol]. Sodium Transport (Uniport), encoded by SLC5A3.
- Na+ [cytosol] + NH4+ [extracellular] -> Na+ [extracellular] + NH4+ [cytosol]. Sodium/Ammonium Proton Antiporter, encoded by SLC9A1.
- Pi [endoplasmic reticulum] -> Pi [cytosol]. Phosphate Transport, Endoplasmic Reticulum, encoded by SLC37A4.
- ATP [cytosol] + H2O [cytosol] + Na+ [extracellular] + pantothenate [extracellular] -> ADP [cytosol] + H+ [cytosol] + Na+ [cytosol] + pantothenate [cytosol] + Pi [cytosol]. Pantothenate Sodium Symporter Ii, encoded by SLC5A6.
- 2 H2O [mitochondria] + thiamin-PP [cytosol] -> 2 H2O [cytosol] + thiamin-PP [mitochondria]. Thiamine Diphosphate Transport in via Anion Antiport, Mitochondria, no gene assigned.
- 3 H2O [extracellular] + thiamin-PPP [cytosol] -> 3 H2O [cytosol] + thiamin-PPP [extracellular]. Thiamine Triphosphate Transport in via Anion Antiport, encoded by SLC19A1.
- ATP [cytosol] + H2O [cytosol] + urate [cytosol] -> ADP [cytosol] + H+ [cytosol] + Pi [cytosol] + urate [extracellular]. ATP-Binding Cassette (ABC) Tcdb:3.A.1.208.7 (EC 2.3.1.86), encoded by ABCC4.
- ATP [cytosol] + H2O [cytosol] + propanoyl-CoA [cytosol] -> ADP [cytosol] + H+ [cytosol] + Pi [cytosol] + propanoyl-CoA [peroxisome]. ATP-Binding Cassette (ABC) Tcdb:3.A.1.203.3, encoded by ABCD1.
- 1.5 Na+ [extracellular] + Pi [extracellular] -> 1.5 Na+ [cytosol] + Pi [cytosol]. Phosphate Transport In/Out via Na+ Symporter, encoded by SLC20A1 or SLC20A2.
- ATP [cytosol] + H2O [cytosol] + Pristanoyl Coenzyme A [cytosol] -> ADP [cytosol] + H+ [cytosol] + Pi [cytosol] + Pristanoyl Coenzyme A [peroxisome]. Transport of Pristanoylcoa from Cytosol to Peroxisomes., encoded by ABCD3.
- ATP [cytosol] + H2O [cytosol] + stearoyl-CoA [cytosol] -> ADP [cytosol] + H+ [cytosol] + Pi [cytosol] + stearoyl-CoA [peroxisome]. Transport of Stearoyl Coenzyme A from Cytosol to Peroxisomes, encoded by ABCD1.
- (6Z,9Z,12Z,15Z)-octadecatetraenoyl-CoA [cytosol] + ATP [cytosol] + H2O [cytosol] -> ADP [cytosol] + H+ [cytosol] + Pi [cytosol] + (6Z,9Z,12Z,15Z)-octadecatetraenoyl-CoA [peroxisome]. Transport of Stearidonylcoa into Peroxisomes., encoded by ABCD1.
- ascorbate [extracellular] + ATP [cytosol] + H2O [cytosol] + 2 Na+ [extracellular] -> ADP [cytosol] + ascorbate [cytosol] + H+ [cytosol] + 2 Na+ [cytosol] + Pi [cytosol]. Transport of L-Ascorbate by Svct1 Or Svct2 Transporter, encoded by SLC23A2.
- beta-alanine [extracellular] + H+ [extracellular] -> beta-alanine [cytosol] + H+ [cytosol]. Transport of Beta Alanine by Pat1 in Renal And Intestinal Cells, encoded by SLC36A1.
- H+ [lysosome] + histidine [lysosome] -> H+ [cytosol] + histidine [cytosol]. Transport of L-Histidine by Hpt3 Or Hpt4 Peptide Transporters, encoded by SLC15A3 or SLC15A4.
- H+ [extracellular] + taurine [extracellular] -> H+ [cytosol] + taurine [cytosol]. Transport of Taurine by Pat1, encoded by SLC36A1.
- ATP [cytosol] + biotin [extracellular] + H2O [cytosol] + 2 Na+ [extracellular] -> ADP [cytosol] + biotin [cytosol] + H+ [cytosol] + 2 Na+ [cytosol] + Pi [cytosol]. Biotin Transport via Sodium Symport, encoded by SLC5A6.
- ATP [cytosol] + H2O [cytosol] + 2 Na+ [extracellular] + pantothenate [extracellular] -> ADP [cytosol] + H+ [cytosol] + 2 Na+ [cytosol] + pantothenate [cytosol] + Pi [cytosol]. Pantothenate Sodium Symporter Ii, encoded by SLC5A6.
- ubiquinone [cytosol] -> ubiquinone [mitochondria]. Transport of Ubiquinone into Mitochondria, no gene assigned.
- ATP [cytosol] + H2O [cytosol] + PG-CL pool [cytosol] -> ADP [cytosol] + H+ [cytosol] + Pi [cytosol] + PG-CL pool [extracellular]. Phosphatidylglycerol Transport by ABCa3, encoded by ABCA3.
- ATP [cytosol] + glycocholate [cytosol] + H2O [cytosol] -> ADP [cytosol] + glycocholate [extracellular] + H+ [cytosol] + Pi [cytosol]. ABC Bile Acid Transporter, encoded by ABCC3.
- Na+ [cytosol] + O-propanoylcarnitine [cytosol] -> Na+ [extracellular] + O-propanoylcarnitine [extracellular]. Transport of O-Propanoylcarnitine, encoded by SLC22A5.
- (6Z,9Z)-octadecadienoylcarnitine [cytosol] + Na+ [cytosol] -> Na+ [extracellular] + (6Z,9Z)-octadecadienoylcarnitine [extracellular]. Transport of 6Z,9Z-Octadecadienoylcarnitine, encoded by SLC22A5.
- Na+ [cytosol] + octadecenoylcarnitine(5) [cytosol] -> Na+ [extracellular] + octadecenoylcarnitine(5) [extracellular]. Transport of L-Oleoylcarnitine, encoded by SLC22A5.
- Na+ [cytosol] + stearoylcarnitine [cytosol] -> Na+ [extracellular] + stearoylcarnitine [extracellular]. Transport of O-Octadecanoyl-R-Carnitine, encoded by SLC22A5.
- L-palmitoylcarnitine [cytosol] + Na+ [cytosol] -> Na+ [extracellular] + L-palmitoylcarnitine [extracellular]. Transport of L-Palmitoylcarnitine, encoded by SLC22A5.
- Na+ [cytosol] + palmitoleoyl-carnitine [cytosol] -> Na+ [extracellular] + palmitoleoyl-carnitine [extracellular]. Transport of Palmitoleoyl-Carnitine, encoded by SLC22A5.
- SAM [cytosol] -> SAM [extracellular]. Transport of S-Adenosyl-L-Methionine, Paracellular Transport (EC 3.1.1.4), no gene assigned.
- P-Cresol [extracellular] -> P-Cresol [cytosol]. P-Cresol Uptake into the Liver, no gene assigned.
- 5beta-cholestane-3alpha,7alpha,26-triol [cytosol] + ATP [cytosol] + H2O [cytosol] -> ADP [cytosol] + H+ [cytosol] + Pi [cytosol] + 5beta-cholestane-3alpha,7alpha,26-triol [extracellular]. Transport of 5Beta-Cholestane-3Alpha, 7Alpha, 26-Triol, Active Transport, encoded by ABCC3.
- ATP [cytosol] + H2O [cytosol] + 7-Ketolithocholate [cytosol] -> ADP [cytosol] + H+ [cytosol] + Pi [cytosol] + 7-Ketolithocholate [extracellular]. Transport of 7-Ketolithocholate, Active Transport, encoded by ABCC3.
- Na+ [extracellular] + selenomethionine [extracellular] -> Na+ [cytosol] + selenomethionine [cytosol]. Transport in via Sodium Symport into Extracellular Space, encoded by SLC38A1 or SLC38A2 or SLC22A5 or SLC6A14.
- 5(S)-HEPE [cytosol] + ATP [cytosol] + H2O [cytosol] -> ADP [cytosol] + H+ [cytosol] + Pi [cytosol] + 5(S)-HEPE [extracellular]. Transport (ATP-Dependent) into Extracellular Space, encoded by ABCC1 or ABCC4.
- 5,15-DiHETE [cytosol] + ATP [cytosol] + H2O [cytosol] -> ADP [cytosol] + H+ [cytosol] + Pi [cytosol] + 5,15-DiHETE [extracellular]. Transport (ATP-Dependent) into Extracellular Space (EC 3.6.3.44), encoded by ABCC1 or ABCC4.
- 15-deoxy-prostaglandin J2 [cytosol] + ATP [cytosol] + H2O [cytosol] -> ADP [cytosol] + H+ [cytosol] + Pi [cytosol] + 15-deoxy-prostaglandin J2 [extracellular]. Transport (ATP-Dependent) into Extracellular Space, encoded by ABCC1 or ABCC4.
- 11-dehydro-thromboxane B2 [cytosol] + ATP [cytosol] + H2O [cytosol] -> ADP [cytosol] + H+ [cytosol] + Pi [cytosol] + 11-dehydro-thromboxane B2 [extracellular]. Transport (ATP-Dependent) into Extracellular Space (EC 3.6.3.44), encoded by ABCC1 or ABCC4.
- Na+ [extracellular] + hexadecenoylcarnitine(9) [extracellular] -> hexadecenoylcarnitine(9) [cytosol] + Na+ [cytosol]. Uptake via Octn2 Transporter into Extracellular Space, encoded by SLC1A5 or SLC22A5.
- calcitriol [extracellular] -> calcitriol [cytosol]. Transport As Vitamin D, encoded by SCARB1.
- calcitriol [cytosol] -> calcitriol [mitochondria]. HMR 2127, no gene assigned.
- calcitriol [mitochondria] -> calcitriol [cytosol]. (reversible), no gene assigned.
- calcitriol [mitochondria] + H+ [mitochondria] + NADPH [mitochondria] + O2 [mitochondria] + 0.039683 prot_Q07973 [extracellular] -> calcitetrol [mitochondria] + H2O [mitochondria] + NADP+ [mitochondria]. (No1), encoded by CYP24A1.
- 16alpha-hydroxydehydroepiandrosterone [endoplasmic reticulum] + ATP [cytosol] + H2O [cytosol] -> ADP [cytosol] + H+ [cytosol] + Pi [cytosol] + 16alpha-hydroxydehydroepiandrosterone [cytosol]. Transport of 16Alpha-Hydroxydehydroepiandrosterone, Endoplasmatic Reticulum, no gene assigned.
- ATP [cytosol] + H2O [cytosol] + 16alpha-hydroxydehydroepiandrosterone [cytosol] + 9.4162e-05 prot_P08183 [extracellular] -> ADP [cytosol] + H+ [cytosol] + Pi [cytosol] + 16alpha-hydroxydehydroepiandrosterone [extracellular]. Transport of 16Alpha-Hydroxydehydroepiandrosterone, Extracellular (No1), encoded by ABCB1.
- ATP [cytosol] + H2O [cytosol] + Dopamine-4-O-Glucuronide [cytosol] -> ADP [cytosol] + H+ [cytosol] + Pi [cytosol] + Dopamine-4-O-Glucuronide [extracellular]. Dopamine 4-O-Glucuronide Transport (EC 3.6.3.44), encoded by ABCC1.
- ATP [cytosol] + H2O [cytosol] + Dopamine-3-O-Glucuronide [cytosol] -> ADP [cytosol] + H+ [cytosol] + Pi [cytosol] + Dopamine-3-O-Glucuronide [extracellular]. Dopamine 3-O-Glucuronide Transport (EC 3.6.3.44), encoded by ABCC1.
- 5-S-glutathionyl-L-dopa [cytosol] + ATP [cytosol] + H2O [cytosol] -> ADP [cytosol] + H+ [cytosol] + Pi [cytosol] + 5-S-glutathionyl-L-dopa [extracellular]. Transport of 5-S-Glutathionyl-L-Dopa (EC 3.6.3.44), encoded by RALBP1 or ABCC1.
- 5-S-glutathionyl-dopamine [cytosol] + ATP [cytosol] + H2O [cytosol] -> ADP [cytosol] + H+ [cytosol] + Pi [cytosol] + 5-S-glutathionyl-dopamine [extracellular]. Transport of 5-S-Glutathionyl-Dopamine (EC 3.6.3.44), encoded by RALBP1 or ABCC1.
- GA1 [extracellular] -> GA1 [lysosome]. Ganglioside Ga1 (Asialo Gm1) Endocytosis, no gene assigned.
- Galactosyl Glucosyl Ceramide [extracellular] -> Galactosyl Glucosyl Ceramide [Golgi apparatus]. Lactosylceramide Endocytosis, no gene assigned.
- Ganglioside Gm1 [extracellular] -> Ganglioside Gm1 [lysosome]. Ganglioside Gm1 Endocytosis, no gene assigned.
- dihydroceramide pool [cytosol] -> dihydroceramide pool [Golgi apparatus]. Dihydroceramide Transport, Golgi Apparatus, no gene assigned.
- dihydroceramide pool [cytosol] -> dihydroceramide pool [endoplasmic reticulum]. Dihydroceramide Transport, Endoplasmatic Reticulum, no gene assigned.
- ADP [Golgi apparatus] + ATP [cytosol] -> ADP [cytosol] + ATP [Golgi apparatus]. ADP/ATP Transporter, Golgi, no gene assigned.
- ATP [cytosol] + H2O [cytosol] + Cholic acid-24glucuronide, CA-24G [cytosol] -> ADP [cytosol] + H+ [cytosol] + Pi [cytosol] + Cholic acid-24glucuronide, CA-24G [extracellular]. Glucuronidated bile acid excretion (CA-24G), encoded by ABCC3 or ABCG2.
- ATP [cytosol] + H2O [cytosol] + Chenodeoxycholic acid-24glucuronide, CDCA-24G [cytosol] -> ADP [cytosol] + H+ [cytosol] + Pi [cytosol] + Chenodeoxycholic acid-24glucuronide, CDCA-24G [extracellular]. Glucuronidated bile acid excretion (CDCA-24G), encoded by ABCC3 or ABCG2.
- ATP [cytosol] + H2O [cytosol] + Chenodeoxycholic acid-3glucuronide, CDCA-3G [cytosol] -> ADP [cytosol] + H+ [cytosol] + Pi [cytosol] + Chenodeoxycholic acid-3glucuronide, CDCA-3G [extracellular]. Glucuronidated bile acid excretion (CDCA-3G), encoded by ABCC3 or ABCG2.
- ATP [cytosol] + H2O [cytosol] + Deoxycholic acid-24glucuronide, CDA-24G [cytosol] -> ADP [cytosol] + H+ [cytosol] + Pi [cytosol] + Deoxycholic acid-24glucuronide, CDA-24G [extracellular]. Glucuronidated bile acid excretion (DCA-24g), encoded by ABCC3 or ABCG2.
- ATP [cytosol] + H2O [cytosol] + Deoxycholic acid-3glucuronide, CDA-3G [cytosol] -> ADP [cytosol] + H+ [cytosol] + Pi [cytosol] + Deoxycholic acid-3glucuronide, CDA-3G [extracellular]. Glucuronidated bile acid excretion (DCA-3G), encoded by ABCC3 or ABCG2.
- ATP [cytosol] + H2O [cytosol] + Hyocholic acid-24glucuronide, HCA-24G [cytosol] -> ADP [cytosol] + H+ [cytosol] + Pi [cytosol] + Hyocholic acid-24glucuronide, HCA-24G [extracellular]. Glucuronidated bile acid excretion (HCA-24G), encoded by ABCC3 or ABCG2.
- ATP [cytosol] + H2O [cytosol] + Hyocholic acid-6glucuronide, HCA-6G [cytosol] -> ADP [cytosol] + H+ [cytosol] + Pi [cytosol] + Hyocholic acid-6glucuronide, HCA-6G [extracellular]. Glucuronidated bile acid excretion (HCA-6G), encoded by ABCC3 or ABCG2.
- ATP [cytosol] + H2O [cytosol] + Hyodeoxycholic acid-24glucuronide, HDCA-24G [cytosol] -> ADP [cytosol] + H+ [cytosol] + Pi [cytosol] + Hyodeoxycholic acid-24glucuronide, HDCA-24G [extracellular]. Glucuronidated bile acid excretion (HDCA-24G), encoded by ABCC3 or ABCG2.
- ATP [cytosol] + H2O [cytosol] + Hyodeoxycholic acid-6glucuronide, HDCA-6G [cytosol] -> ADP [cytosol] + H+ [cytosol] + Pi [cytosol] + Hyodeoxycholic acid-6glucuronide, HDCA-6G [extracellular]. Glucuronidated bile acid excretion (HDCA-6G), encoded by ABCC3 or ABCG2.
- ATP [cytosol] + H2O [cytosol] + Lithocholic acid-24glucuronide, CDCA-24G [cytosol] -> ADP [cytosol] + H+ [cytosol] + Pi [cytosol] + Lithocholic acid-24glucuronide, CDCA-24G [extracellular]. Glucuronidated bile acid excretion (LCA-24G), encoded by ABCC3 or ABCG2.
- ATP [cytosol] + H2O [cytosol] + Lithocholic acid-3glucuronide, CDCA-3G [cytosol] -> ADP [cytosol] + H+ [cytosol] + Pi [cytosol] + Lithocholic acid-3glucuronide, CDCA-3G [extracellular]. Glucuronidated bile acid excretion (LCA-3G), encoded by ABCC3 or ABCG2.
- H+ [inner mitochondria] -> H+ [mitochondria]. Htmi, encoded by SLC25A14 or UCP2.
- fatty acid-LD-PE pool [cytosol] -> fatty acid-LD-PE pool [extracellular]. HMR_10004, no gene assigned.
- heparan sulfate [Golgi apparatus] -> heparan sulfate [cytosol]. HMR_10021, no gene assigned.
- biomass [cytosol] -> biomass [extracellular]. HMR_10023, no gene assigned.
- O2 [cytosol] -> O2 [mitochondria]. HMR_4898, no gene assigned.
- NH3 [cytosol] -> NH3 [mitochondria]. HMR_4874, no gene assigned.
- phenylalanine [mitochondria] + H+ [inner mitochondria] -> H+ [mitochondria] + phenylalanine [cytosol]. HMR_5116, no gene assigned.
- CO2 [cytosol] -> CO2 [mitochondria]. HMR_4922, no gene assigned.
- O2 [cytosol] -> O2 [peroxisome]. HMR_4900, no gene assigned.
- NADP+ [peroxisome] -> NADP+ [cytosol]. HMR_7777, no gene assigned.
- NADPH [cytosol] -> NADPH [peroxisome]. HMR_7779, no gene assigned.
- H+ [cytosol] -> H+ [nucleus]. HMR 1095, no gene assigned.
- H+ [cytosol] -> H+ [Golgi apparatus]. HMR_7793, no gene assigned.
- NH3 [extracellular] -> NH3 [cytosol]. (reversible), encoded by RHAG.
- O2 [extracellular] -> O2 [cytosol]. (reversible), no gene assigned.
- CO2 [extracellular] -> CO2 [cytosol]. (reversible), no gene assigned.
- ATP [extracellular] -> ATP [cytosol]. (reversible), no gene assigned.
- CoA [mitochondria] -> CoA [cytosol]. (reversible), encoded by SLC25A16.
- NH4+ [mitochondria] -> NH4+ [cytosol]. (reversible), encoded by RHAG.
- ADP [mitochondria] + ATP [cytosol] -> ADP [cytosol] + ATP [mitochondria]. (reversible), encoded by SLC25A5 or SLC25A4 or ENSG00000169100.
- SAH [mitochondria] + SAM [cytosol] -> SAH [cytosol] + SAM [mitochondria]. (reversible), encoded by SLC25A26.
- NH3 [nucleus] -> NH3 [cytosol]. (reversible), no gene assigned.
- SAM [nucleus] -> SAM [cytosol]. (reversible), no gene assigned.
- SAH [nucleus] -> SAH [cytosol]. (reversible), no gene assigned.
- GTP [nucleus] -> GTP [cytosol]. (reversible), no gene assigned.
- AMP [lysosome] -> AMP [cytosol]. (reversible), no gene assigned.
- CMP [lysosome] -> CMP [cytosol]. (reversible), no gene assigned.
- CoA [lysosome] -> CoA [cytosol]. (reversible), no gene assigned.
- H2O2 [lysosome] -> H2O2 [cytosol]. (reversible), no gene assigned.
- H2O [Golgi apparatus] -> H2O [cytosol]. (reversible), no gene assigned.
- GDP [Golgi apparatus] + H+ [Golgi apparatus] -> GDP [cytosol] + H+ [cytosol]. (reversible), encoded by KPNA6 or XPO7 or XPO6.
- O2 [endoplasmic reticulum] -> O2 [cytosol]. (reversible), no gene assigned.
- SAM [endoplasmic reticulum] -> SAM [cytosol]. (reversible), no gene assigned.
- Na+ [cytosol] -> Na+ [extracellular]. Sodium Transport (Uniport) (reversible), encoded by SLC5A3.
- Na+ [extracellular] + NH4+ [cytosol] -> Na+ [cytosol] + NH4+ [extracellular]. Sodium/Ammonium Proton Antiporter (reversible), encoded by SLC9A1.
- Pi [cytosol] -> Pi [endoplasmic reticulum]. Phosphate Transport, Endoplasmic Reticulum (reversible), encoded by SLC37A4.
- 1.5 Na+ [cytosol] + Pi [cytosol] -> 1.5 Na+ [extracellular] + Pi [extracellular]. Phosphate Transport In/Out via Na+ Symporter (reversible), encoded by SLC20A1 or SLC20A2.
- ubiquinone [mitochondria] -> ubiquinone [cytosol]. Transport of Ubiquinone into Mitochondria (reversible), no gene assigned.
- SAM [extracellular] -> SAM [cytosol]. Transport of S-Adenosyl-L-Methionine, Paracellular Transport (reversible) (EC 3.1.1.4), no gene assigned.
- O2 [mitochondria] -> O2 [cytosol]. (reversible), no gene assigned.
- NH3 [mitochondria] -> NH3 [cytosol]. (reversible), no gene assigned.
- CO2 [mitochondria] -> CO2 [cytosol]. (reversible), no gene assigned.
- O2 [peroxisome] -> O2 [cytosol]. (reversible), no gene assigned.
- H+ [nucleus] -> H+ [cytosol]. (reversible), no gene assigned.
- H+ [Golgi apparatus] -> H+ [cytosol]. (reversible), no gene assigned.
- cholate -> pmet_HMR_1665 in the peroxisome. (arm), encoded by SLC27A5 or SLC27A2.
- 0.00017815 prot_Q9Y2P5 [extracellular] + pmet_HMR_1665 [peroxisome] -> cholate [cytosol]. (No1), encoded by SLC27A5.
- 2 ATP [cytosol] + cholate [cytosol] + 2 H2O [cytosol] -> 2 ADP [cytosol] + cholate [extracellular] + 2 Pi [cytosol]. HMR_1849, encoded by ABCC3.
- ATP [cytosol] + cholate [cytosol] + H2O [cytosol] -> ADP [cytosol] + cholate [extracellular] + Pi [cytosol]. HMR_8658, encoded by ABCC3.
- ATP [cytosol] + cholate [cytosol] + H2O [cytosol] -> ADP [cytosol] + cholate [extracellular] + H+ [cytosol] + Pi [cytosol]. ABC Bile Acid Transporter (EC 2.7.7.15), encoded by ABCC3.
- 0.00023148 prot_O14975 [extracellular] + pmet_HMR_1665 [peroxisome] -> cholate [cytosol]. (No2), encoded by SLC27A2.
- cholate -> pmet_HMR_1666 in the mitochondria. (arm), encoded by SLC27A5 or SLC27A2.
- 0.00017815 prot_Q9Y2P5 [extracellular] + pmet_HMR_1666 [mitochondria] -> cholate [cytosol]. (No1), encoded by SLC27A5.
- 0.00023148 prot_O14975 [extracellular] + pmet_HMR_1666 [mitochondria] -> cholate [cytosol]. (No2), encoded by SLC27A2.
- NADH [mitochondria] + NADP+ [mitochondria] + H+ [inner mitochondria] + 3.4e-06 prot_Q13423 [extracellular] -> H+ [mitochondria] + NAD+ [mitochondria] + NADPH [mitochondria]. (No1), encoded by NNT.
- VLDL -> pmet_HMR_0006 in the extracellular. (arm), encoded by MGLL or ABHD12 or SDC1 or HSPG2 or ABHD6 or GPIHBP1.
- 0.00024582 prot_Q99685 + pmet_HMR_0006 -> 10385 TAG-VLDL pool + VLDL remnant in the extracellular. (No1), encoded by MGLL.
- VLDL remnant [extracellular] -> VLDL remnant [lysosome]. HMR_5241, encoded by LDLR.
- 0.00024582 prot_Q8N2K0 + pmet_HMR_0006 -> 10385 TAG-VLDL pool + VLDL remnant in the extracellular. (No2), encoded by ABHD12.
- 0.00024582 prot_P18827 + pmet_HMR_0006 -> 10385 TAG-VLDL pool + VLDL remnant in the extracellular. (No3), encoded by SDC1.
- 0.00024582 prot_P98160 + pmet_HMR_0006 -> 10385 TAG-VLDL pool + VLDL remnant in the extracellular. (No4), encoded by HSPG2.
- 0.00024582 prot_Q9BV23 + pmet_HMR_0006 -> 10385 TAG-VLDL pool + VLDL remnant in the extracellular. (No5), encoded by ABHD6.
- 0.00024582 prot_Q8IV16 + pmet_HMR_0006 -> 10385 TAG-VLDL pool + VLDL remnant in the extracellular. (No6), encoded by GPIHBP1.
- ATP [cytosol] + bile-PC pool [cytosol] + H2O [cytosol] + 9.4162e-05 prot_P21439 [extracellular] -> ADP [cytosol] + bile-PC pool [extracellular] + Pi [cytosol]. (No1), encoded by ABCB4.
- ATP [cytosol] + H2O [cytosol] + K+ [extracellular] + Na+ [cytosol] -> pmet_HMR_5295 [cytosol]. (arm), encoded by (FXYD2 and ATP1B1 and ATP1A1) or (ATP1B3 and FXYD2 and ATP1A1).
- pmet_HMR_5295 [cytosol] + 9.2593e-05 prot_P05023 [extracellular] + 9.2593e-05 prot_P05026 [extracellular] + 9.2593e-05 prot_P54710 [extracellular] -> ADP [cytosol] + K+ [cytosol] + Na+ [extracellular] + Pi [cytosol]. (No1), encoded by FXYD2 and ATP1B1 and ATP1A1.
- pmet_HMR_5295 [cytosol] + 9.2593e-05 prot_P05023 [extracellular] + 9.2593e-05 prot_P54710 [extracellular] + 9.2593e-05 prot_P54709 [extracellular] -> ADP [cytosol] + K+ [cytosol] + Na+ [extracellular] + Pi [cytosol]. (No2), encoded by ATP1B3 and FXYD2 and ATP1A1.
- ATP [cytosol] + H2O [cytosol] + 2 K+ [extracellular] + 3 Na+ [cytosol] -> pmet_HMR_5429 [cytosol]. (arm), encoded by (FXYD2 and ATP1B1 and ATP1A1) or (ATP1B3 and FXYD2 and ATP1A1).
- 0.00018519 prot_P05023 [extracellular] + 0.00018519 prot_P05026 [extracellular] + 0.00018519 prot_P54710 [extracellular] + pmet_HMR_5429 [cytosol] -> ADP [cytosol] + 2 K+ [cytosol] + 3 Na+ [extracellular] + Pi [cytosol]. (No1), encoded by FXYD2 and ATP1B1 and ATP1A1.
- 0.00018519 prot_P05023 [extracellular] + 0.00018519 prot_P54710 [extracellular] + 0.00018519 prot_P54709 [extracellular] + pmet_HMR_5429 [cytosol] -> ADP [cytosol] + 2 K+ [cytosol] + 3 Na+ [extracellular] + Pi [cytosol]. (No2), encoded by ATP1B3 and FXYD2 and ATP1A1.
- FAD -> pmet_HMR_6512 in the cytosol. (arm), encoded by MTREX or PHPT1 or MTMR1 or PLPP1 or TRNT1 or MTMR2 or SGPP1 or MTMR6 or PLPP2 or PLPP3 or SGPP2.
- pmet_HMR_6512 [cytosol] + 1.2513e-05 prot_P42285 [extracellular] -> FAD [extracellular]. (No1), encoded by MTREX.
- 1.5432e-05 prot_Q9NRX4 [extracellular] + pmet_HMR_6512 [cytosol] -> FAD [extracellular]. (No2), encoded by PHPT1.
- 2.8607e-07 prot_Q13613 [extracellular] + pmet_HMR_6512 [cytosol] -> FAD [extracellular]. (No3), encoded by MTMR1.
- 7.8468e-07 prot_O14494 [extracellular] + pmet_HMR_6512 [cytosol] -> FAD [extracellular]. (No4), encoded by PLPP1.
- pmet_HMR_6512 [cytosol] + 0.0030864 prot_Q96Q11 [extracellular] -> FAD [extracellular]. (No5), encoded by TRNT1.
- 2.8607e-07 prot_Q13614 [extracellular] + pmet_HMR_6512 [cytosol] -> FAD [extracellular]. (No6), encoded by MTMR2.
- 2.8607e-07 prot_Q9BX95 [extracellular] + pmet_HMR_6512 [cytosol] -> FAD [extracellular]. (No7), encoded by SGPP1.
- 2.8607e-07 prot_Q9Y217 [extracellular] + pmet_HMR_6512 [cytosol] -> FAD [extracellular]. (No8), encoded by MTMR6.
- 7.8468e-07 prot_O43688 [extracellular] + pmet_HMR_6512 [cytosol] -> FAD [extracellular]. (No9), encoded by PLPP2.
- 7.8468e-07 prot_O14495 [extracellular] + pmet_HMR_6512 [cytosol] -> FAD [extracellular]. (No10), encoded by PLPP3.
- 2.8607e-07 prot_Q8IWX5 [extracellular] + pmet_HMR_6512 [cytosol] -> FAD [extracellular]. (No11), encoded by SGPP2.
- GDP [cytosol] + GTP [mitochondria] + 5.2411e-06 prot_P47895 [extracellular] -> GDP [mitochondria] + GTP [cytosol]. (No1), encoded by ALDH1A3.
- L-3-amino-isobutanoate [mitochondria] + 9.5238e-06 prot_P80404 [extracellular] -> L-3-amino-isobutanoate [cytosol]. (No1), encoded by ABAT.
- cob(II)alamin [cytosol] + 1.1574e-06 prot_Q8IVH4 [extracellular] -> cob(II)alamin [mitochondria]. (No1), encoded by ENSG00000151611.